UMP biosynthesis III in an organism or community that the file does not name
Subsystem of GCA_900537995.1 (dienerlab/2026_strain_course), a genome-scale metabolic model of an organism or community that the file does not name. It holds 8 reactions and 7 genes.

1. hydrogen-carbonate:L-glutamine amido-ligase (ADP-forming, carbamate-phosphorylating) (rxn00414_c0), EC 6.3.5.5
   H2O + 2 ATP + L-Glutamine + H2CO3 → Phosphate + 2 H+ + 2 ADP + L-Glutamate + Carbamoylphosphate  (cytosol)
   Genes: LR027880_1_609 and LR027880_1_610

2. Carbamoyl-phosphate:L-aspartate carbamoyltransferase (rxn01018_c0), EC 2.1.3.2
   Carbamoylphosphate + L-Aspartate ⇌ Phosphate + H+ + N-Carbamoyl-L-aspartate  (cytosol)
   Genes: LR027880_1_1370

3. (S)-Dihydroorotate amidohydrolase (rxn01465_c0), EC 3.5.2.3
   H2O + S-Dihydroorotate ⇌ H+ + N-Carbamoyl-L-aspartate  (cytosol)
   Genes: LR027880_1_3119

4. (S)-dihydroorotate:NAD+ oxidoreductase (rxn01361_c0), EC 1.3.1.14
   NAD + S-Dihydroorotate → H+ + NADH + Orotate  (cytosol)
   Genes: LR027880_1_3117

5. Orotidine-5'-phosphate:diphosphate phospho-alpha-D-ribosyl-transferase (rxn01362_c0), EC 2.4.2.10
   PRPP + Orotate → PPi + H+ + Orotidylic acid  (cytosol)
   Genes: LR027880_1_3146

6. orotidine-5'-phosphate carboxy-lyase (UMP-forming) (rxn00710_c0), EC 4.1.1.23
   H+ + Orotidylic acid → CO2 + UMP  (cytosol)
   Genes: LR027880_1_3556

7. rxn07456 (rxn07456_c0), EC 6.3.5.5
   NH3 + 2 ATP + H2CO3 → Phosphate + 2 H+ + 2 ADP + Carbamoylphosphate  (cytosol)
   Genes: LR027880_1_609 and LR027880_1_610

8. 5-fluorouridine monophosphate:diphosphate phospho-alpha-D-ribosyl-transferase (rxn11759_c0), EC 2.4.2.10
   PRPP + 5-FU → PPi + 5-Fluorouridine monophosphate  (cytosol)
   Genes: LR027880_1_3146

Genes: LR027880_1_609, LR027880_1_610, LR027880_1_3556, LR027880_1_1370, LR027880_1_3117, LR027880_1_3146, LR027880_1_3119